Sulfur metabolism in Staphylococcus arlettae CVD059
Subsystem of EMBL GEMs Staphylococcus arlettae CVD059, a genome-scale metabolic model of Staphylococcus arlettae CVD059. It holds 3 reactions and 2 genes.
The model file names no subsystems; reactions are grouped by the subsystem or pathway that their identifiers have in BiGG, VMH, KEGG or MetaCyc, so a group may be only a fragment of its pathway.

1. Adenosine 5'-phosphosulfate reductase; (APSR), EC 1.8.4.10
   Adenosine 5'-phosphosulfate + Reduced thioredoxin -> AMP + 2 H+ + Sulfite + Oxidized thioredoxin  (cytosol)
   Genes: MUA37_RS01290 [WP_002509058_1]

2. FMNH2 dependent monooxygenase (FDMOtau)
   Reduced FMN + O2 + Taurine -> Aminoacetaldehyde + FMN + H+ + H2O + Sulfite  (cytosol)

3. Aminoacetaldehyde oxidation (ALDD31)
   Aminoacetaldehyde + H2O + NAD+ -> Glycine + 2 H+ + NADH  (cytosol)
   Genes: exaC [WP_002509581_1]